Glyoxylate and dicarboxylate metabolism in Nitrosomonas europaea
Subsystem of iGC535_Pyruvate (abzuniga22/gem3), a genome-scale metabolic model of Nitrosomonas europaea. It holds 4 reactions and 8 genes.

1. Phosphoglycerate dehydrogenase, EC 1.1.1.95
   3-Phospho-D-glycerate + Nicotinamide adenine dinucleotide -> 3-Phosphohydroxypyruvate + H+ + Nicotinamide adenine dinucleotide - reduced  (cytosol)
   Genes: (ALW85_RS01765) or (ALW85_RS08790)

2. Tartronate semialdehyde reductase, EC 1.1.1, 1.1.1.60
   2-Hydroxy-3-oxopropanoate + H+ + Nicotinamide adenine dinucleotide - reduced <-> (R)-Glycerate + Nicotinamide adenine dinucleotide  (cytosol)
   Genes: ALW85_RS03535

3. Phosphoglycolate phosphatase, EC 3.1.3.18
   H2O + 2-Phosphoglycolate -> Phosphate + Glycolate  (cytosol)
   Genes: ALW85_RS11220

4. Glycolate oxidase, EC 1.1.3.15
   O2 + Glycolate -> Hydrogen peroxide + Glyoxylate  (cytosol)
   Genes: (ALW85_RS03520) and (ALW85_RS03530) and (ALW85_RS03525) and (ALW85_RS08710)

Genes: ALW85_RS01765, ALW85_RS08790, ALW85_RS03535, ALW85_RS11220, ALW85_RS03520, ALW85_RS03530, ALW85_RS03525, ALW85_RS08710